One subsystem of AGORA2 Blautia hydrogenotrophica DSM 10507, a genome-scale metabolic model of Blautia hydrogenotrophica DSM 10507, version 2.01: 5 reactions and 5 genes.

- Acetyl-CoA + L-glutamate => N-acetyl-L-glutamate(2-) + CoA + H+ in the cytosol. N-acetylglutamate synthase (EC 2.3.1.1), encoded by 476272.5.2609_19_1.peg or 476272.5.2609_19_1.peg or 476272.5.3275_2.peg. MetaNetX MNXR30582.
- N(2)-acetyl-L-ornithine + H2O <=> Acetate + Ornithine in the cytosol. Acetylornithine deacetylase, reversible (EC 3.5.1.14, 3.5.1.16), encoded by 476272.5.2611_8.peg. MetaNetX MNXR30607.
- Carbamoyl phosphate + Ornithine <=> L-citrulline + H+ + phosphate in the cytosol. ornithine carbamoyltransferase (EC 2.1.3.3), encoded by 476272.5.974_21.peg. MetaNetX MNXR51003.
- 2-acetamido-5-oxopentanoate + NADP+ + phosphate <=> N-acetyl-L-gamma-glutamyl phosphate(3-) + H+ + NADPH in the cytosol. N-acetyl-g-glutamyl-phosphate reductase (EC 1.2.1.38), encoded by 476272.5.2610_5.peg. MetaNetX MNXR571.
- L-Glutamate 5-semialdehyde => 1-Pyrroline-5-carboxylate + H2O + H+ in the cytosol. L-Glutamate 5-Semialdehyde Dehydratase (Spontaneous), no gene assigned. Rhea 28237; KEGG R03314; MetaNetX MNXR99897.

Genes: 476272.5.2609_19_1.peg, 476272.5.3275_2.peg, 476272.5.2611_8.peg, 476272.5.2610_5.peg, 476272.5.974_21.peg

Subsystem: Urea cycle